Glycolysis / Gluconeogenesis in Hirschia baltica (strain ATCC 49814 / DSM 5838 / IFAM 1418)
Subsystem of Path2Models BMID000000140420, a genome-scale metabolic model of Hirschia baltica (strain ATCC 49814 / DSM 5838 / IFAM 1418). It holds 41 reactions and 58 genes.
The model assigns no subsystems; reactions are grouped by the KEGG pathway of their KEGG reaction, so a group may be only a fragment of its pathway. Arrows are two-way because the pipeline did not curate directions.

- D-fructofuranose 1,6-bisphosphate(4-) <-> D-glyceraldehyde 3-phosphate + glycerone phosphate in the intracellular. D-fructose-1,6-bisphosphate D-glyceraldehyde-3-phosphate-lyase (glycerone-phosphate-forming) (EC 4.1.2.13), encoded by Hbal_2978 or MetaCyc_GHMV_3025_MONOMER.
- H(+) + NADH(2-) + 3-phosphonato-D-glyceroyl phosphate(4-) <-> D-glyceraldehyde 3-phosphate + NAD(+) + phosphate in the intracellular. D-glyceraldehyde-3-phosphate:NAD+ oxidoreductase (phosphorylating) (EC 1.2.1.12, 1.2.1.13, 1.2.1.59), encoded by Hbal_2981 or MetaCyc_GHMV_3028_MONOMER.
- glycerone phosphate <-> D-glyceraldehyde 3-phosphate in the intracellular. D-glyceraldehyde-3-phosphate aldose-ketose-isomerase (EC 5.3.1.1), encoded by Hbal_1694 or MetaCyc_GHMV_1716_MONOMER.
- H(+) + 3-phosphonato-D-glyceroyl phosphate(4-) + NADPH <-> NADP(+) + D-glyceraldehyde 3-phosphate + phosphate in the intracellular. D-glyceraldehyde-3-phosphate:NADP+ oxidoreductase (phosphorylating) (EC 1.2.1.13, 1.2.1.59), encoded by Hbal_2981.
- H2O + NADP(+) + acetaldehyde <-> 2 H(+) + acetate + NADPH in the intracellular. Acetaldehyde:NADP+ oxidoreductase (EC 1.2.1.3, 1.2.1.4, 1.2.1.5), encoded by Hbal_2744.
- H2O + acetaldehyde + NAD(+) <-> 2 H(+) + NADH(2-) + acetate in the intracellular. Acetaldehyde:NAD+ oxidoreductase (EC 1.17.1.4, 1.2.1.18, 1.2.1.19, 1.2.1.21, 1.2.1.22, 1.2.1.24, 1.2.1.28, 1.2.1.3, 1.2.1.31, 1.2.1.32, 1.2.1.36, 1.2.1.39, 1.2.1.41, 1.2.1.46, 1.2.1.47, 1.2.1.48, 1.2.1.5, 1.2.1.69, 1.2.1.8, 1.5.1.12), encoded by Hbal_2744 or MetaCyc_GHMV_179_MONOMER or MetaCyc_GHMV_2518_MONOMER or MetaCyc_GHMV_2546_MONOMER or MetaCyc_GHMV_2647_MONOMER or MetaCyc_GHMV_2743_MONOMER.
- diphosphate(3-) + AMP + acetyl-CoA(4-) <-> CoA + acetate + ATP in the intracellular. Acetate:CoA ligase (AMP-forming) (EC 6.2.1.1), encoded by Hbal_1679 or MetaCyc_GHMV_1701_MONOMER.
- CoA + acetate + ATP <-> acetyl-CoA(4-) + ADP + phosphate in the intracellular. Acetate:CoA ligase (ADP-forming) (EC 6.2.1.13), encoded by Hbal_1679.
- dihydrolipoylprotein + acetyl-CoA(4-) <-> CoA + [Dihydrolipoyllysine-residue acetyltransferase] S-acetyldihydrolipoyllysine in the intracellular. acetyl-CoA:enzyme N6-(dihydrolipoyl)lysine S-acetyltransferase (EC 2.3.1.12), encoded by Hbal_1686 or Hbal_1617 or Hbal_1685 or Hbal_1687 or Hbal_1688 or Hbal_2239.
- H(+) + [Dihydrolipoyllysine-residue acetyltransferase] S-acetyldihydrolipoyllysine + Thiamine diphosphate <-> 2-Hydroxyethyl-ThPP + Enzyme N6-(lipoyl)lysine in the intracellular. R03270 (EC 1.2.4.1), encoded by Hbal_1687 or Hbal_1688 or Hbal_1617 or Hbal_1685 or Hbal_1686 or Hbal_2239.
- H(+) + H(+) + pyruvate + Thiamine diphosphate <-> CO(2) + 2-Hydroxyethyl-ThPP in the intracellular. pyruvate:thiamin diphosphate acetaldehydetransferase (decarboxylating) (EC 1.2.4.1, 2.2.1.6, 4.1.1.1), encoded by Hbal_1687 or Hbal_1688 or Hbal_0467 or Hbal_0468 or Hbal_2610 or Hbal_1617 or Hbal_1685 or Hbal_1686 or Hbal_2239 or MetaCyc_GHMV_1709_MONOMER or MetaCyc_GHMV_1710_MONOMER.
- H(+) + CO(2) + reduced ferredoxin + acetyl-CoA(4-) <-> CoA + oxidized ferredoxin + pyruvate in the intracellular. pyruvate:ferredoxin 2-oxidoreductase (CoA-acetylating) (EC 1.2.7.-, 1.2.7.1), encoded by Hbal_1617 or Hbal_1685 or Hbal_1686 or Hbal_1687 or Hbal_1688 or Hbal_2239.
- pyruvate + ATP <-> H(+) + ADP + phosphoenolpyruvate in the intracellular. ATP:pyruvate 2-O-phosphotransferase (EC 2.7.1.40), encoded by Hbal_1543 or Hbal_1925 or MetaCyc_GHMV_1564_MONOMER.
- H2O + phosphoenolpyruvate <-> 2-phospho-D-glycerate in the intracellular. 2-phospho-D-glycerate hydro-lyase (phosphoenolpyruvate-forming) (EC 4.2.1.11), encoded by Hbal_1690 or MetaCyc_GHMV_1712_MONOMER.
- 3-phospho-D-glycerate <-> 2-phospho-D-glycerate in the intracellular. 2-Phospho-D-glycerate 2,3-phosphomutase (EC 5.4.2.1, 5.4.2.4), encoded by Hbal_0047 or Hbal_3182 or MetaCyc_GHMV_3230_MONOMER or MetaCyc_GHMV_1198_MONOMER or MetaCyc_GHMV_2188_MONOMER or MetaCyc_GHMV_2279_MONOMER or MetaCyc_GHMV_2904_MONOMER.
- CO(2) + ADP + phosphoenolpyruvate <-> ATP + oxaloacetate in the intracellular. ATP:oxaloacetate carboxy-lyase (transphosphorylating;phosphoenolpyruvate-forming) (EC 4.1.1.49), encoded by Hbal_1952 or MetaCyc_GHMV_1982_MONOMER.
- H(+) + oxaloacetate + GTP <-> CO(2) + GDP(2-) + phosphoenolpyruvate in the intracellular. GTP:oxaloacetate carboxy-lyase (adding GTP;phosphoenolpyruvate-forming) (EC 4.1.1.32), encoded by Hbal_1952 or MetaCyc_GHMV_1982_MONOMER.
- H(+) + CO(2) + phosphoenolpyruvate + IDP <-> ITP(3-) + oxaloacetate in the intracellular. ITP:oxaloacetate carboxy-lyase (adding ITP; phosphoenolpyruvate-forming) (EC 4.1.1.32, 4.1.1.49), encoded by Hbal_1952.
- H(+) + NADH(2-) + pyruvate <-> (S)-lactate + NAD(+) in the intracellular. (S)-Lactate:NAD+ oxidoreductase (EC 1.1.1.27), encoded by Hbal_2679 or Hbal_2760 or MetaCyc_GHMV_2296_MONOMER.
- H(+) + NADH(2-) + acetaldehyde <-> ethanol + NAD(+) in the intracellular. ethanol:NAD+ oxidoreductase (EC 1.1.1.1, 1.1.1.6, 1.1.1.71, 1.1.1.78), encoded by Hbal_2865.
- H(+) + NADPH + acetaldehyde <-> ethanol + NADP(+) in the intracellular. Ethanol:NADP+ oxidoreductase (EC 1.1.1.1, 1.1.1.184, 1.1.1.191, 1.1.1.2, 1.1.1.21, 1.1.1.215, 1.1.1.263, 1.1.1.265, 1.1.1.283, 1.1.1.71, 1.1.1.72, 1.1.1.79, 1.1.1.91), encoded by Hbal_2865.
- 2 H(+) + 2 ferrocytochrome c + acetaldehyde <-> 2 ferricytochrome c + ethanol in the intracellular. ethanol:cytochrome c oxidoreductase (EC 1.1.2.8), encoded by Hbal_2865.
- 2 H(+) + 2 a reduced cytochrome cL + acetaldehyde <-> ethanol + 2 Cytochrome cL in the intracellular. ethanol:cytochrome c oxidoreductase (EC 1.1.2.7), encoded by Hbal_2865.
- H(+) + NADH(2-) + Enzyme N6-(lipoyl)lysine <-> dihydrolipoylprotein + NAD(+) in the intracellular. enzyme N6-(dihydrolipoyl)lysine:NAD+ oxidoreductase (EC 1.8.1.4), encoded by Hbal_1617 or Hbal_1685 or Hbal_2239 or Hbal_2244 or Hbal_2245 or Hbal_1614 or Hbal_1615 or Hbal_1616 or Hbal_1686 or Hbal_1687 or Hbal_1688.
- H2O + D-fructofuranose 1,6-bisphosphate(4-) <-> beta-D-fructofuranose 6-phosphate(2-) + phosphate in the intracellular. D-Fructose-1,6-bisphosphate 1-phosphohydrolase (EC 3.1.3.11), encoded by Hbal_1863 or MetaCyc_GHMV_1892_MONOMER.
- beta-D-fructofuranose 6-phosphate(2-) <-> alpha-D-glucose 6-phosphate(2-) in the intracellular. alpha-D-Glucose 6-phosphate ketol-isomerase (EC 5.3.1.9), encoded by Hbal_2121 or MetaCyc_GHMV_2156_MONOMER.
- alpha-D-glucose 6-phosphate(2-) <-> alpha-D-glucose 1-phosphate(2-) in the intracellular. alpha-D-Glucose 1-phosphate 1,6-phosphomutase (EC 5.4.2.10, 5.4.2.2, 5.4.2.5, 5.4.2.6, 5.4.2.8), encoded by Hbal_2420.
- alpha-D-glucose 6-phosphate(2-) <-> beta-D-glucose 6-phosphate(2-) in the intracellular. alpha-D-Glucose 6-phosphate ketol-isomerase (EC 5.1.3.15, 5.3.1.9), encoded by Hbal_2121.
- beta-D-fructofuranose 6-phosphate(2-) <-> beta-D-glucose 6-phosphate(2-) in the intracellular. D-glucose-6-phosphate aldose-ketose-isomerase (EC 5.3.1.9), encoded by Hbal_2121 or MetaCyc_GHMV_2156_MONOMER.
- H(+) + beta-D-glucose 6-phosphate(2-) + ADP <-> beta-D-glucose + ATP in the intracellular. ATP:beta-D-glucose 6-phosphotransferase (EC 2.7.1.1, 2.7.1.2), encoded by Hbal_1545 or MetaCyc_GHMV_1566_MONOMER.
- beta-D-glucose + an oligophosphate <-> an oligophosphate + beta-D-glucose 6-phosphate(2-) in the intracellular. Polyphosphate:D-glucose 6-phosphotransferase (EC 2.7.1.63), encoded by Hbal_1545.
- an oligophosphate + alpha-D-glucose <-> an oligophosphate + alpha-D-glucose 6-phosphate(2-) in the intracellular. Polyphosphate:D-glucose 6-phosphotransferase (EC 2.7.1.63), encoded by Hbal_1545.
- H(+) + alpha-D-glucose 6-phosphate(2-) + ADP <-> ATP + alpha-D-glucose in the intracellular. ATP:alpha-D-glucose 6-phosphotransferase (EC 2.7.1.1, 2.7.1.2), encoded by Hbal_1545.
- H2O + alpha-D-glucose 6-phosphate(2-) <-> phosphate + alpha-D-glucose in the intracellular. alpha-D-Glucose 6-phosphate phosphohydrolase (EC 3.1.3.9), encoded by Hbal_1545.
- H(+) + AMP + alpha-D-glucose 6-phosphate(2-) <-> ADP + alpha-D-glucose in the intracellular. ADP:D-glucose 6-phosphotransferase (EC 2.7.1.147), encoded by Hbal_1545.
- beta-D-glucose <-> alpha-D-glucose in the intracellular. D-glucose 1-epimerase (EC 5.1.3.3), no gene assigned.
- H(+) + AMP + beta-D-glucose 6-phosphate(2-) <-> beta-D-glucose + ADP in the intracellular. ADP:D-glucose 6-phosphotransferase (EC 2.7.1.147), encoded by Hbal_1545.
- H(+) + D-fructofuranose 1,6-bisphosphate(4-) + ADP <-> ATP + beta-D-fructofuranose 6-phosphate(2-) in the intracellular. ATP:D-fructose-6-phosphate 1-phosphotransferase (EC 2.7.1.11), encoded by Hbal_1863.
- H(+) + AMP + D-fructofuranose 1,6-bisphosphate(4-) <-> ADP + beta-D-fructofuranose 6-phosphate(2-) in the intracellular. ADP:D-fructose-6-phosphate 1-phosphotransferase (EC 2.7.1.146), encoded by Hbal_1863.
- H(+) + 2,3-bisphosphonato-D-glycerate(5-) <-> 3-phosphonato-D-glyceroyl phosphate(4-) in the intracellular. 3-phospho-D-glycerate 1,2-phosphomutase (EC 5.4.2.1, 5.4.2.4), encoded by MetaCyc_GHMV_48_MONOMER.
- 3-phosphonato-D-glyceroyl phosphate(4-) + ADP <-> 3-phospho-D-glycerate + ATP in the intracellular. ATP:3-phospho-D-glycerate 1-phosphotransferase (EC 2.7.2.3), encoded by Hbal_2979 or MetaCyc_GHMV_3026_MONOMER.

Genes: Hbal_2978, MetaCyc_GHMV_3025_MONOMER, Hbal_2744, MetaCyc_GHMV_179_MONOMER, MetaCyc_GHMV_2518_MONOMER, MetaCyc_GHMV_2546_MONOMER, MetaCyc_GHMV_2647_MONOMER, MetaCyc_GHMV_2743_MONOMER, Hbal_2865, Hbal_1687, Hbal_1688, Hbal_0467, Hbal_0468, Hbal_2610, Hbal_1617, Hbal_1685, Hbal_1686, Hbal_2239, MetaCyc_GHMV_1709_MONOMER, MetaCyc_GHMV_1710_MONOMER, Hbal_1543, Hbal_1925, MetaCyc_GHMV_1564_MONOMER, Hbal_1690, MetaCyc_GHMV_1712_MONOMER, Hbal_0047, Hbal_3182, MetaCyc_GHMV_3230_MONOMER, MetaCyc_GHMV_1198_MONOMER, MetaCyc_GHMV_2188_MONOMER, MetaCyc_GHMV_2279_MONOMER, MetaCyc_GHMV_2904_MONOMER, Hbal_2981, MetaCyc_GHMV_3028_MONOMER, Hbal_1694, MetaCyc_GHMV_1716_MONOMER, Hbal_1863, MetaCyc_GHMV_1892_MONOMER, Hbal_2121, MetaCyc_GHMV_2156_MONOMER, Hbal_2420, Hbal_1545, MetaCyc_GHMV_1566_MONOMER, Hbal_2244, Hbal_2245, Hbal_1614, Hbal_1615, Hbal_1616, Hbal_2979, MetaCyc_GHMV_3026_MONOMER, Hbal_1679, MetaCyc_GHMV_1701_MONOMER, Hbal_2679, Hbal_2760, MetaCyc_GHMV_2296_MONOMER, Hbal_1952, MetaCyc_GHMV_1982_MONOMER, MetaCyc_GHMV_48_MONOMER